Pathway: Sulfur cycle - Aequorivita marisscotiae
KEGG pathway aequ01320
Organism: Aequorivita marisscotiae (Prokaryotes > Bacteria > Bacteroidota > Aequorivita)
Genes are placed on KEGG's reference pathway by orthology. The organism may not use every step.
Only part of this genome's gene assignments is listed here.
Class: Pathway map

Reactions
Sulfate => Adenylyl sulfate. ATP + Sulfate <=> Diphosphate + Adenylyl sulfate (R00529, EC 2.7.7.4). Catalysed by sulfate adenylyltransferase subunit 1: QCQ61_13545; sulfate adenylyltransferase subunit 2: cysD (QCQ61_13555).
Adenylyl sulfate => 3'-Phosphoadenylyl sulfate. ATP + Adenylyl sulfate <=> ADP + 3'-Phosphoadenylyl sulfate (R00509, EC 2.7.1.25). Catalysed by adenylylsulfate kinase: cysC (QCQ61_13560).
